Methionine and cysteine metabolism in Acinetobacter baumannii ANC 4097
Subsystem of AGORA2 Acinetobacter baumannii ANC 4097, a genome-scale metabolic model of Acinetobacter baumannii ANC 4097, version 2.01. It holds 22 reactions and 24 genes.

1. homoserine O-trans-acetylase, EC 2.3.1.31
   Acetyl-CoA + L-homoserine ⇌ O-Acetyl-L-homoserine + CoA  (cytosol)
   Genes: 1217638.3.493.peg

2. O-acetylhomoserine (thiol)-lyase, EC 2.5.1.49
   O-Acetyl-L-homoserine + Hydrogen sulfide → Acetate + H+ + L-homocysteine  (cytosol)
   Genes: 1217638.3.1832.peg or 1217638.3.3602.peg

3. O-Acetyl-L-homoserine acetate-lyase, EC 2.5.1.49
   O-Acetyl-L-homoserine + Reduced thioredoxin + thiosulfate(2-) ⇌ Acetate + H+ + L-homocysteine + Sulfite + Oxidized thioredoxin  (cytosol)
   Genes: F912_RS23525 or F912_RS14795

4. cysteine synthase (Thiosulfate), EC 2.5.1.47
   O-Acetyl-L-serine + Reduced thioredoxin + thiosulfate(2-) ⇌ Acetate + L-cysteine + H+ + Sulfite + Oxidized thioredoxin  (cytosol)
   Genes: F912_RS06725

5. Cysteine Desulfhydrase, EC 4.4.1.1
   L-cysteine + H2O → Hydrogen sulfide + Ammonium + Pyruvate  (cytosol)
   Genes: F912_RS22825

6. cysteine synthase, EC 2.5.1.47
   O-Acetyl-L-serine + Hydrogen sulfide → Acetate + L-cysteine + H+  (cytosol)
   Genes: 1217638.3.201_5.peg or 1217638.3.595_7.peg

7. O-succinylhomoserine lyase (H2S), irreversible, EC 4.2.99.9
   Hydrogen sulfide + O-Succinyl-L-homoserine → H+ + L-homocysteine + Succinate  (cytosol)
   Genes: F912_RS23525 or F912_RS14795

8. Adenosylhomocysteinase, EC 3.3.1.1
   S-Adenosyl-L-homocysteine + H2O ⇌ Adenosine + L-homocysteine  (cytosol)
   Genes: F912_RS19030

9. Cystathionine Beta-Synthase, EC 4.2.1.22
   L-homocysteine + L-serine → L-cystathionine + H2O  (cytosol)
   Genes: 1217638.3.201_5.peg or 1217638.3.595_7.peg

10. cystathionine b-lyase, EC 4.4.1.8
   L-cystathionine + H2O → L-homocysteine + Ammonium + Pyruvate  (cytosol)
   Genes: 1217638.3.3463_18.peg

11. homocysteine S-methyltransferase, EC 2.1.1.10
   S-Adenosyl-L-methionine + L-homocysteine → S-Adenosyl-L-homocysteine + H+ + L-methionine  (cytosol)
   Genes: 1217638.3.903.peg

12. Methyltransferase, EC 2.1.1.-
   5 Methyltetrahydropteroyltri L glutamate + S-Adenosyl-L-homocysteine + H+ ⇌ S-Adenosyl-L-methionine + Tetrahydropteroyltri L glutamate  (cytosol)
   Genes: F912_RS09250

13. S-adenosylhomocysteine nucleosidase reversible, EC 3.2.2.9
   S-Adenosyl-L-homocysteine + H2O ⇌ Adenine + S-Ribosyl-L-homocysteine  (cytosol)
   Genes: F912_RS06015 and F912_RS06015

14. Methionine Adenosyltransferase, EC 2.5.1.6
   ATP + H2O + L-methionine → S-Adenosyl-L-methionine + phosphate + Diphosphate  (cytosol)
   Genes: F912_RS14080

15. L-methionine-S-oxide reductase, reversible, EC 1.8.4.13, 1.8.4.14
   L-Methionine Sulfoxide + Reduced thioredoxin ⇌ H2O + L-methionine + Oxidized thioredoxin  (cytosol)
   Genes: F912_RS08135

16. Homocysteine Methyltransferase, EC 2.1.1.10
   L-homocysteine + S-Methyl-L-methionine → H+ + 2 L-methionine  (cytosol)
   Genes: F912_RS10295

17. Methionine Synthase, EC 2.1.1.13
   5-Methyltetrahydrofolate + L-homocysteine → H+ + L-methionine + 5,6,7,8-Tetrahydrofolate  (cytosol)
   Genes: 1217638.3.952.peg

18. 5 methyltetrahydropteroyltriglutamate homocysteine S methyltransferase, EC 2.1.1.14
   5 Methyltetrahydropteroyltri L glutamate + L-homocysteine → L-methionine + Tetrahydropteroyltri L glutamate  (cytosol)
   Genes: 1217638.3.697_18.peg

19. RE3009C
   Phosphoadenosine phosphosulfate + Reduced thioredoxin → 2 H+ + adenosine 3,5-bismonophosphate(4-) + Sulfite + Oxidized thioredoxin  (cytosol)
   Genes: F912_RS21435 and F912_RS21435

20. Serine acetyltransferase (EC 2.3.1.30)
   Acetyl-CoA + L-serine → O-Acetyl-L-serine + CoA  (cytosol)
   Genes: 1217638.3.1567_1.peg or 1217638.3.1622_1.peg

21. 2-keto-4-methylthiobutyrate transamination, EC 2.6.1.5, 2.6.1.57
   2-keto-4-methylthiobutyrate + L-glutamate → 2-Oxoglutarate + L-methionine  (cytosol)
   Genes: F912_RS24260

22. L-Serine Ammonia-Lyase Ec:4.3.1.17
   L-serine → Ammonium + Pyruvate  (cytosol)
   Genes: F912_RS12925 and F912_RS12925